A KEGG organism pathway
Organism: Limnobacter thiooxidans (Prokaryotes > Bacteria > Betaproteobacteria > Limnobacter)
Derived from the reference map by orthology, which does not show that the pathway is active here.

[Reaction sequence 1]
1) Acetyl-CoA + Oxaloacetate <=> Citrate. Citrate + CoA <=> Acetyl-CoA + H2O + Oxaloacetate (R00351, EC 2.3.3.1, 2.3.3.5). Catalysed by citrate synthase: RGQ30_18690; 2-methylcitrate synthase: prpC (RGQ30_18860).
2) Citrate => Isocitrate. Citrate <=> cis-Aconitate + H2O (R01325, EC 4.2.1.3). Catalysed by aconitate hydratase: acnA (RGQ30_18970); aconitate hydratase 2 / 2-methylisocitrate dehydratase: acnB (RGQ30_18920). Then: Isocitrate <=> cis-Aconitate + H2O (R01900, EC 4.2.1.3). Catalysed by aconitate hydratase: acnA; aconitate hydratase 2 / 2-methylisocitrate dehydratase: acnB. Alternatively: Citrate <=> Isocitrate (R01324, EC 4.2.1.3). Catalysed by aconitate hydratase: acnA; aconitate hydratase 2 / 2-methylisocitrate dehydratase: acnB.
3) Isocitrate => 2-Oxoglutarate. Isocitrate + NADP+ <=> Oxalosuccinate + NADPH + H+ (R01899, EC 1.1.1.42). Catalysed by isocitrate dehydrogenase: icd (RGQ30_08910). Then: Oxalosuccinate <=> 2-Oxoglutarate + CO2 (R00268, EC 1.1.1.42). Catalysed by isocitrate dehydrogenase: icd. Alternatively: Isocitrate + NADP+ <=> 2-Oxoglutarate + CO2 + NADPH + H+ (R00267, EC 1.1.1.42). Catalysed by isocitrate dehydrogenase: icd.
4) 2-Oxoglutarate + Enzyme N6-(lipoyl)lysine => [Dihydrolipoyllysine-residue succinyltransferase] S-succinyldihydrolipoyllysine. 2-Oxoglutarate + Thiamin diphosphate <=> 3-Carboxy-1-hydroxypropyl-ThPP + CO2 (R00621, EC 1.2.4.2). Catalysed by 2-oxoglutarate dehydrogenase E1 component: RGQ30_18660. Then: 3-Carboxy-1-hydroxypropyl-ThPP + Enzyme N6-(lipoyl)lysine <=> [Dihydrolipoyllysine-residue succinyltransferase] S-succinyldihydrolipoyllysine + Thiamin diphosphate (R03316, EC 1.2.4.2). Catalysed by 2-oxoglutarate dehydrogenase E1 component: RGQ30_18660. Alternatively: 2-Oxoglutarate + Enzyme N6-(lipoyl)lysine <=> [Dihydrolipoyllysine-residue succinyltransferase] S-succinyldihydrolipoyllysine + CO2 (R01700, EC 1.2.4.2). Catalysed by 2-oxoglutarate dehydrogenase E1 component: RGQ30_18660.
5) [Dihydrolipoyllysine-residue succinyltransferase] S-succinyldihydrolipoyllysine => Succinyl-CoA + Enzyme N6-(dihydrolipoyl)lysine. Succinyl-CoA + Enzyme N6-(dihydrolipoyl)lysine <=> CoA + [Dihydrolipoyllysine-residue succinyltransferase] S-succinyldihydrolipoyllysine (R02570, EC 2.3.1.61). Catalysed by 2-oxoglutarate dehydrogenase E2 component (dihydrolipoamide succinyltransferase): odhB (RGQ30_18650).
6) Enzyme N6-(dihydrolipoyl)lysine => Enzyme N6-(lipoyl)lysine. Enzyme N6-(dihydrolipoyl)lysine + NAD+ <=> Enzyme N6-(lipoyl)lysine + NADH + H+ (R07618, EC 1.8.1.4). Catalysed by dihydrolipoyl dehydrogenase: lpdA_1 (RGQ30_13490), lpdA_2 (RGQ30_18640).
7) Succinyl-CoA <=> Succinate. ATP + Succinate + CoA <=> ADP + Orthophosphate + Succinyl-CoA (R00405, EC 6.2.1.5). Catalysed by succinyl-CoA synthetase alpha subunit: sucD (RGQ30_07740); succinyl-CoA synthetase beta subunit: sucC (RGQ30_07730).
8) Succinate <=> Fumarate. Quinone + Succinate <=> Hydroquinone + Fumarate (R02164, EC 1.3.5.1). Catalysed by succinate dehydrogenase flavoprotein subunit: sdhA (RGQ30_18720); succinate dehydrogenase iron-sulfur subunit: RGQ30_18710; succinate dehydrogenase cytochrome b subunit: sdhC (RGQ30_18740); succinate dehydrogenase membrane anchor subunit: sdhD (RGQ30_18730).
9) Fumarate <=> (S)-Malate. (S)-Malate <=> Fumarate + H2O (R01082, EC 4.2.1.2). Catalysed by fumarate hydratase, class I: RGQ30_22970.
10) (S)-Malate <=> Oxaloacetate. (S)-Malate + NAD+ <=> Oxaloacetate + NADH + H+ (R00342, EC 1.1.1.37). Catalysed by malate dehydrogenase: RGQ30_18760.

[Reaction sequence 2]
1) Glycerone phosphate <=> D-Glyceraldehyde 3-phosphate. D-Glyceraldehyde 3-phosphate <=> Glycerone phosphate (R01015, EC 5.3.1.1). Catalysed by triosephosphate isomerase (TIM): tpiA (RGQ30_12370).
2) D-Glyceraldehyde 3-phosphate <=> 3-Phospho-D-glyceroyl phosphate. D-Glyceraldehyde 3-phosphate + Orthophosphate + NAD+ <=> 3-Phospho-D-glyceroyl phosphate + NADH + H+ (R01061, EC 1.2.1.12). Catalysed by glyceraldehyde 3-phosphate dehydrogenase (phosphorylating): gap (RGQ30_07250).
3) 3-Phospho-D-glyceroyl phosphate <=> 3-Phospho-D-glycerate. ATP + 3-Phospho-D-glycerate <=> ADP + 3-Phospho-D-glyceroyl phosphate (R01512, EC 2.7.2.3). Catalysed by phosphoglycerate kinase: RGQ30_07280.
4) 3-Phospho-D-glycerate <=> 2-Phospho-D-glycerate. 2-Phospho-D-glycerate <=> 3-Phospho-D-glycerate (R01518, EC 5.4.2.11). Catalysed by 2,3-bisphosphoglycerate-dependent phosphoglycerate mutase: gpmA (RGQ30_01820); 2,3-bisphosphoglycerate-dependent phosphoglycerate mutase: RGQ30_06900.
5) 2-Phospho-D-glycerate <=> Phosphoenolpyruvate. 2-Phospho-D-glycerate <=> Phosphoenolpyruvate + H2O (R00658, EC 4.2.1.11). Catalysed by enolase 1/2/3: eno (RGQ30_12600).
6) Phosphoenolpyruvate => Pyruvate. ATP + Pyruvate <=> ADP + Phosphoenolpyruvate (R00200, EC 2.7.1.40). Catalysed by pyruvate kinase: pyk (RGQ30_07290).

[Reaction sequence 3]
1) Oxaloacetate + Propanoyl-CoA <=> 2-Methylcitrate. 2-Methylcitrate + CoA <=> Propanoyl-CoA + Oxaloacetate + H2O (R00931, EC 2.3.3.5). Catalysed by 2-methylcitrate synthase: prpC.
2) 2-Methylcitrate => 2-Methyl-trans-aconitate. 2-Methylcitrate <=> 2-Methyl-trans-aconitate + H2O (R11263, EC 4.2.1.117). Catalysed by 2-methylcitrate dehydratase (2-methyl-trans-aconitate forming): acnD (RGQ30_18870).
3) 2-Methyl-trans-aconitate <=> (Z)-But-2-ene-1,2,3-tricarboxylate (R11264, EC 5.3.3.-). Catalysed by 2-methylaconitate isomerase: prpF (RGQ30_18880).
4) (Z)-But-2-ene-1,2,3-tricarboxylate <=> (2S,3R)-3-Hydroxybutane-1,2,3-tricarboxylate. (2S,3R)-3-Hydroxybutane-1,2,3-tricarboxylate <=> (Z)-But-2-ene-1,2,3-tricarboxylate + H2O (R04425, EC 4.2.1.99). Catalysed by aconitate hydratase 2 / 2-methylisocitrate dehydratase: acnB; aconitate hydratase A / 2-methylisocitrate dehydratase: acnA.
5) (2S,3R)-3-Hydroxybutane-1,2,3-tricarboxylate <=> Succinate. (2S,3R)-3-Hydroxybutane-1,2,3-tricarboxylate <=> Pyruvate + Succinate (R00409, EC 4.1.3.30). Catalysed by isocitrate/methylisocitrate lyase: aceA (RGQ30_10970); methylisocitrate lyase: prpB (RGQ30_18850).
6) Succinate <=> Fumarate. Reaction R02164 (sdhA, RGQ30_18710, sdhC, sdhD), as in step 8 of reaction sequence 1.
7) Fumarate <=> (S)-Malate. Reaction R01082 (RGQ30_22970), as in step 9 of reaction sequence 1.
8) (S)-Malate <=> Oxaloacetate. Reaction R00342 (RGQ30_18760), as in step 10 of reaction sequence 1.

[Reaction sequence 4]
1) D-Fructose 6-phosphate + D-Glyceraldehyde 3-phosphate <=> D-Erythrose 4-phosphate + D-Xylulose 5-phosphate (R01067, EC 2.2.1.1). Catalysed by transketolase: RGQ30_02400, RGQ30_02410, tkt (RGQ30_07240).
2) D-Erythrose 4-phosphate + D-Fructose 6-phosphate <=> Sedoheptulose 7-phosphate + D-Glyceraldehyde 3-phosphate. Sedoheptulose 7-phosphate + D-Glyceraldehyde 3-phosphate <=> D-Erythrose 4-phosphate + D-Fructose 6-phosphate (R08575, EC 2.2.1.2). Catalysed by transaldolase: tal (RGQ30_24470).
3) Sedoheptulose 7-phosphate + D-Glyceraldehyde 3-phosphate <=> D-Ribose 5-phosphate + D-Xylulose 5-phosphate (R01641, EC 2.2.1.1). Catalysed by transketolase: RGQ30_02400, RGQ30_02410, tkt.
4) D-Xylulose 5-phosphate <=> D-Ribulose 5-phosphate. D-Ribulose 5-phosphate <=> D-Xylulose 5-phosphate (R01529, EC 5.1.3.1). Catalysed by ribulose-phosphate 3-epimerase: rpe (RGQ30_04480).
5) D-Ribulose 5-phosphate <=> D-Ribose 5-phosphate. D-Ribose 5-phosphate <=> D-Ribulose 5-phosphate (R01056, EC 5.3.1.6). Catalysed by ribose 5-phosphate isomerase A: rpiA (RGQ30_13500).

[Reaction sequence 5]
1) Acetyl-CoA + Oxaloacetate <=> Citrate. Reaction R00351 (RGQ30_18690, prpC), as in step 1 of reaction sequence 1.
2) Citrate => cis-Aconitate. Reaction R01325 (acnA, acnB), as in step 2 of reaction sequence 1.
3) cis-Aconitate => Isocitrate. Reaction R01900 (acnA, acnB), as in step 2 of reaction sequence 1.
4) Isocitrate => Glyoxylate. Isocitrate <=> Succinate + Glyoxylate (R00479, EC 4.1.3.1). Catalysed by isocitrate/methylisocitrate lyase: aceA.
5) Acetyl-CoA + Glyoxylate <=> (S)-Malate. (S)-Malate + CoA <=> Acetyl-CoA + H2O + Glyoxylate (R00472, EC 2.3.3.9). Catalysed by malate synthase: RGQ30_21410.
6) (S)-Malate <=> Oxaloacetate. Reaction R00342 (RGQ30_18760), as in step 10 of reaction sequence 1.

[Reaction sequence 6 (genes listed for only part of it)]
1) CO2 + D-Ribulose 1,5-bisphosphate => 3-Phospho-D-glycerate. Reaction R00024. No gene is listed for this step.
2) 3-Phospho-D-glycerate <=> 3-Phospho-D-glyceroyl phosphate. Reaction R01512 (RGQ30_07280), as in step 3 of reaction sequence 2.
3) 3-Phospho-D-glyceroyl phosphate <=> D-Glyceraldehyde 3-phosphate. Reaction R01061 (gap), as in step 2 of reaction sequence 2.
4) D-Glyceraldehyde 3-phosphate <=> Glycerone phosphate. Reaction R01015 (tpiA), as in step 1 of reaction sequence 2.
5) D-Glyceraldehyde 3-phosphate + Glycerone phosphate <=> D-Fructose 1,6-bisphosphate. D-Fructose 1,6-bisphosphate <=> Glycerone phosphate + D-Glyceraldehyde 3-phosphate (R01068, EC 4.1.2.13). Catalysed by fructose-bisphosphate aldolase, class II: fba (RGQ30_07300).
6) D-Fructose 1,6-bisphosphate => D-Fructose 6-phosphate. D-Fructose 1,6-bisphosphate + H2O <=> D-Fructose 6-phosphate + Orthophosphate (R00762, EC 3.1.3.11). Catalysed by fructose-1,6-bisphosphatase I: RGQ30_07780.
7) D-Fructose 6-phosphate + D-Glyceraldehyde 3-phosphate <=> D-Erythrose 4-phosphate + D-Xylulose 5-phosphate. Reaction R01067 (RGQ30_02400, RGQ30_02410, tkt), as in step 1 of reaction sequence 4.
8) D-Erythrose 4-phosphate + Glycerone phosphate => Sedoheptulose 1,7-bisphosphate. Sedoheptulose 1,7-bisphosphate <=> Glycerone phosphate + D-Erythrose 4-phosphate (R01829, EC 4.1.2.13). Catalysed by fructose-bisphosphate aldolase, class II: fba.
9) From the product of step 7: D-Erythrose 4-phosphate + D-Fructose 6-phosphate <=> Sedoheptulose 7-phosphate + D-Glyceraldehyde 3-phosphate. Reaction R08575 (tal), as in step 2 of reaction sequence 4.
10) From the product of step 8: Sedoheptulose 1,7-bisphosphate => Sedoheptulose 7-phosphate. Reaction R01845. No gene is listed for this step.
11) Sedoheptulose 7-phosphate + D-Glyceraldehyde 3-phosphate <=> D-Ribose 5-phosphate + D-Xylulose 5-phosphate. Reaction R01641 (RGQ30_02400, RGQ30_02410, tkt), as in step 3 of reaction sequence 4.
12) D-Ribose 5-phosphate <=> D-Ribulose 5-phosphate. Reaction R01056 (rpiA), as in step 5 of reaction sequence 4.
13) From the product of step 11: D-Xylulose 5-phosphate <=> D-Ribulose 5-phosphate. Reaction R01529 (rpe), as in step 4 of reaction sequence 4.
14) D-Ribulose 5-phosphate => D-Ribulose 1,5-bisphosphate. Reaction R01523. No gene is listed for this step.

[Reaction sequence 7 (genes listed for only part of it)]
1) beta-D-Glucose 6-phosphate => D-Glucono-1,5-lactone 6-phosphate. beta-D-Glucose 6-phosphate + NADP+ <=> D-Glucono-1,5-lactone 6-phosphate + NADPH + H+ (R02736, EC 1.1.1.363, 1.1.1.49). Catalysed by glucose-6-phosphate 1-dehydrogenase: zwf (RGQ30_00660). Alternatively: beta-D-Glucose 6-phosphate + NAD+ <=> D-Glucono-1,5-lactone 6-phosphate + NADH + H+ (R10907, EC 1.1.1.363). Catalysed by glucose-6-phosphate 1-dehydrogenase: zwf.
2) D-Glucono-1,5-lactone 6-phosphate => 6-Phospho-D-gluconate. Reaction R02035. No gene is listed for this step.
3) 6-Phospho-D-gluconate => D-Ribulose 5-phosphate. Reaction R01528 or R10221. No gene is listed for this step.
4) D-Ribulose 5-phosphate <=> D-Xylulose 5-phosphate. Reaction R01529 (rpe), as in step 4 of reaction sequence 4.
5) From the product of step 3: D-Ribulose 5-phosphate <=> D-Ribose 5-phosphate. Reaction R01056 (rpiA), as in step 5 of reaction sequence 4.
6) D-Ribose 5-phosphate + D-Xylulose 5-phosphate <=> Sedoheptulose 7-phosphate + D-Glyceraldehyde 3-phosphate. Reaction R01641 (RGQ30_02400, RGQ30_02410, tkt), as in step 3 of reaction sequence 4.
7) Sedoheptulose 7-phosphate + D-Glyceraldehyde 3-phosphate <=> D-Erythrose 4-phosphate + D-Fructose 6-phosphate. Reaction R08575 (tal), as in step 2 of reaction sequence 4.
8) D-Erythrose 4-phosphate + D-Xylulose 5-phosphate <=> D-Fructose 6-phosphate + D-Glyceraldehyde 3-phosphate. Reaction R01067 (RGQ30_02400, RGQ30_02410, tkt), as in step 1 of reaction sequence 4.
9) D-Fructose 6-phosphate <=> alpha-D-Glucose 6-phosphate. alpha-D-Glucose 6-phosphate <=> D-Fructose 6-phosphate (R13199, EC 5.3.1.9). Catalysed by glucose-6-phosphate isomerase: pgi (RGQ30_23150).
10) alpha-D-Glucose 6-phosphate <=> beta-D-Glucose 6-phosphate (R02739, EC 5.3.1.9). Catalysed by glucose-6-phosphate isomerase: pgi.

[Reaction sequence 8 (genes listed for only part of it)]
1) Glycine => L-Serine. 5,10-Methylenetetrahydrofolate + Glycine + H2O <=> Tetrahydrofolate + L-Serine (R00945, EC 2.1.2.1). Catalysed by glycine hydroxymethyltransferase: RGQ30_06890.
2) L-Serine => Hydroxypyruvate. Reaction R00588. No gene is listed for this step.
3) Hydroxypyruvate => D-Glycerate. D-Glycerate + NAD+ <=> Hydroxypyruvate + NADH + H+ (R01388, EC 1.1.1.29). Catalysed by glycerate dehydrogenase: RGQ30_26670.
4) D-Glycerate => 2-Phospho-D-glycerate. D-Glycerate + ATP <=> 2-Phospho-D-glycerate + ADP (R08572, EC 2.7.1.165). Catalysed by glycerate 2-kinase: RGQ30_04650.
5) 2-Phospho-D-glycerate <=> Phosphoenolpyruvate. Reaction R00658 (eno), as in step 5 of reaction sequence 2.
6) Phosphoenolpyruvate => Oxaloacetate. Orthophosphate + Oxaloacetate <=> H2O + Phosphoenolpyruvate + CO2 (R00345, EC 4.1.1.31). Catalysed by phosphoenolpyruvate carboxylase: ppc_1 (RGQ30_00670), ppc_2 (RGQ30_18890).
7) Oxaloacetate <=> (S)-Malate. Reaction R00342 (RGQ30_18760), as in step 10 of reaction sequence 1.
8) (S)-Malate => L-Malyl-CoA. Reaction R01256. No gene is listed for this step.
9) L-Malyl-CoA <=> Glyoxylate. Reaction R00473. No gene is listed for this step.
10) Glyoxylate => Glycine. Reaction R00588. No gene is listed for this step.

[Reaction sequence 9 (genes listed for only part of it)]
1) beta-D-Glucose 6-phosphate => D-Glucono-1,5-lactone 6-phosphate. Reaction R02736 (zwf), as in step 1 of reaction sequence 7.
2) D-Glucono-1,5-lactone 6-phosphate => 6-Phospho-D-gluconate. Reaction R02035. No gene is listed for this step.
3) 6-Phospho-D-gluconate => 2-Dehydro-3-deoxy-6-phospho-D-gluconate. 6-Phospho-D-gluconate <=> 2-Dehydro-3-deoxy-6-phospho-D-gluconate + H2O (R02036, EC 4.2.1.12). Catalysed by phosphogluconate dehydratase: edd (RGQ30_00650).
4) 2-Dehydro-3-deoxy-6-phospho-D-gluconate <=> D-Glyceraldehyde 3-phosphate + Pyruvate (R05605, EC 4.1.2.14). Catalysed by 2-dehydro-3-deoxyphosphogluconate aldolase / (4S)-4-hydroxy-2-oxoglutarate aldolase: RGQ30_00640.

[Reaction sequence 10 (genes listed for only part of it)]
1) 3-Phospho-D-glycerate => 3-Phosphonooxypyruvate. Reaction R01513. No gene is listed for this step.
2) 3-Phosphonooxypyruvate => O-Phospho-L-serine. O-Phospho-L-serine + 2-Oxoglutarate <=> 3-Phosphonooxypyruvate + L-Glutamate (R04173, EC 2.6.1.52). Catalysed by phosphoserine aminotransferase: serC (RGQ30_08320).
3) O-Phospho-L-serine => L-Serine. O-Phospho-L-serine + H2O <=> L-Serine + Orthophosphate (R00582, EC 3.1.3.3). Catalysed by phosphoserine phosphatase: serB (RGQ30_18480).

[Further reactions]
- Acetyl-CoA => Malonyl-CoA. ATP + Acetyl-CoA + HCO3- <=> ADP + Orthophosphate + Malonyl-CoA (R00742, EC 6.4.1.2). Catalysed by acetyl-CoA carboxylase, biotin carboxylase subunit: accC (RGQ30_05430); acetyl-CoA carboxylase carboxyl transferase subunit alpha: RGQ30_12880; acetyl-CoA carboxylase carboxyl transferase subunit beta: accD (RGQ30_14600); acetyl-CoA carboxylase biotin carboxyl carrier protein: accB (RGQ30_05440).
- 3-Hydroxypropionyl-CoA => Propenoyl-CoA. 3-Hydroxypropionyl-CoA <=> Propenoyl-CoA + H2O (R03045, EC 4.2.1.17). Catalysed by 3-hydroxyacyl-CoA dehydrogenase / enoyl-CoA hydratase / 3-hydroxybutyryl-CoA epimerase: RGQ30_03970.
- Crotonoyl-CoA <=> (S)-3-Hydroxybutanoyl-CoA. (S)-3-Hydroxybutanoyl-CoA <=> Crotonoyl-CoA + H2O (R03026, EC 4.2.1.17). Catalysed by 3-hydroxyacyl-CoA dehydrogenase / enoyl-CoA hydratase / 3-hydroxybutyryl-CoA epimerase: RGQ30_03970.
- (S)-3-Hydroxybutanoyl-CoA <=> Acetoacetyl-CoA. (S)-3-Hydroxybutanoyl-CoA + NAD+ <=> Acetoacetyl-CoA + NADH + H+ (R01975, EC 1.1.1.35). Catalysed by 3-hydroxyacyl-CoA dehydrogenase / enoyl-CoA hydratase / 3-hydroxybutyryl-CoA epimerase: RGQ30_03970; 3-hydroxyacyl-CoA dehydrogenase: RGQ30_27240.
- Acetoacetyl-CoA <=> Acetyl-CoA. 2 Acetyl-CoA <=> CoA + Acetoacetyl-CoA (R00238, EC 2.3.1.9). Catalysed by acetyl-CoA C-acetyltransferase: RGQ30_03960, RGQ30_09130, RGQ30_17220, RGQ30_18490, RGQ30_18530.
- Pyruvate => Phosphoenolpyruvate. ATP + Pyruvate + H2O <=> AMP + Phosphoenolpyruvate + Orthophosphate (R00199, EC 2.7.9.2). Catalysed by pyruvate, water dikinase: ppsA (RGQ30_15910).
- Acetoacetyl-CoA <=> (R)-3-Hydroxybutanoyl-CoA. (R)-3-Hydroxybutanoyl-CoA + NADP+ <=> Acetoacetyl-CoA + NADPH + H+ (R01977, EC 1.1.1.36). Catalysed by acetoacetyl-CoA reductase: RGQ30_18520.
- Hydrogen peroxide => Oxygen. 2 Hydrogen peroxide <=> Oxygen + 2 H2O (R00009, EC 1.11.1.6). Catalysed by catalase: RGQ30_12300, RGQ30_23370.
- Glycine => Ammonia. Glycine + Tetrahydrofolate + NAD+ <=> 5,10-Methylenetetrahydrofolate + Ammonia + CO2 + NADH + H+ (R01221, EC 1.4.1.27). Catalysed by dihydrolipoyl dehydrogenase: lpdA_1, lpdA_2.
- Acetate => Acetyl-CoA. ATP + Acetate + CoA <=> AMP + Diphosphate + Acetyl-CoA (R00235, EC 6.2.1.1). Catalysed by acetyl-CoA synthetase: acs (RGQ30_22950).
- 10-Formyltetrahydrofolate => 5,10-Methenyltetrahydrofolate. 5,10-Methenyltetrahydrofolate + H2O <=> 10-Formyltetrahydrofolate + H+ (R01655, EC 3.5.4.9). Catalysed by methylenetetrahydrofolate dehydrogenase (NADP+) / methenyltetrahydrofolate cyclohydrolase: folD (RGQ30_13440).
- 5,10-Methenyltetrahydrofolate => 5,10-Methylenetetrahydrofolate. 5,10-Methylenetetrahydrofolate + NADP+ <=> 5,10-Methenyltetrahydrofolate + NADPH (R01220, EC 1.5.1.5). Catalysed by methylenetetrahydrofolate dehydrogenase (NADP+) / methenyltetrahydrofolate cyclohydrolase: folD.
- 5,10-Methylenetetrahydrofolate => 5-Methyltetrahydrofolate. 5-Methyltetrahydrofolate + NAD+ <=> 5,10-Methylenetetrahydrofolate + NADH + H+ (R07168, EC 1.5.1.54). Catalysed by methylenetetrahydrofolate reductase (NADH): metF (RGQ30_07900).
- 3-Oxopropanoate => Acetyl-CoA. 3-Oxopropanoate + CoA + NAD+ <=> Acetyl-CoA + CO2 + NADH + H+ (R00705, EC 1.2.1.18, 1.2.1.27). Catalysed by malonate-semialdehyde dehydrogenase (acetylating) / methylmalonate-semialdehyde dehydrogenase: RGQ30_31520.
- 3-Oxopropanoate => Acetyl-CoA. 3-Oxopropanoate + CoA + NADP+ <=> Acetyl-CoA + CO2 + NADPH + H+ (R00706, EC 1.2.1.18). Catalysed by malonate-semialdehyde dehydrogenase (acetylating) / methylmalonate-semialdehyde dehydrogenase: RGQ30_31520.
- (S)-Malate <=> Pyruvate + CO2. (S)-Malate + NADP+ <=> Pyruvate + CO2 + NADPH + H+ (R00216, EC 1.1.1.40). Catalysed by malate dehydrogenase (oxaloacetate-decarboxylating)(NADP+): RGQ30_06790.
- Dihydrolipoylprotein => Lipoylprotein. Dihydrolipoylprotein + NAD+ <=> Lipoylprotein + NADH + H+ (R03815, EC 1.8.1.4). Catalysed by dihydrolipoyl dehydrogenase: lpdA_1, lpdA_2.
- L-Serine => O-Acetyl-L-serine. L-Serine + Acetyl-CoA <=> O-Acetyl-L-serine + CoA (R00586, EC 2.3.1.30). Catalysed by serine O-acetyltransferase: cysE (RGQ30_12810), RGQ30_25020, RGQ30_27480.
- D-Ribose 5-phosphate <=> 5-Phospho-alpha-D-ribose 1-diphosphate. ATP + D-Ribose 5-phosphate <=> AMP + 5-Phospho-alpha-D-ribose 1-diphosphate (R01049, EC 2.7.6.1). Catalysed by ribose-phosphate pyrophosphokinase: RGQ30_03200.
- D-Glyceraldehyde => D-Glycerate. D-Glyceraldehyde + H2O + Oxidized ferredoxin <=> D-Glycerate + H+ + Reduced ferredoxin (R08571, EC 1.2.7.5). Catalysed by aldehyde:ferredoxin oxidoreductase: RGQ30_09330.
- Pyruvate => Acetyl-CoA. Pyruvate + CoA + NAD+ <=> Acetyl-CoA + CO2 + NADH + H+ (R00209, EC 1.2.1.104). Catalysed by pyruvate dehydrogenase E1 component: aceE (RGQ30_13470); dihydrolipoyl dehydrogenase: lpdA_1, lpdA_2; pyruvate dehydrogenase E2 component (dihydrolipoyllysine-residue acetyltransferase): aceF (RGQ30_13480).
- 2-Oxoglutarate => Succinyl-CoA. 2-Oxoglutarate + CoA + NAD+ <=> Succinyl-CoA + CO2 + NADH + H+ (R08549, EC 1.2.1.105). Catalysed by 2-oxoglutarate dehydrogenase E1 component: RGQ30_18660; dihydrolipoyl dehydrogenase: lpdA_1, lpdA_2; 2-oxoglutarate dehydrogenase E2 component (dihydrolipoamide succinyltransferase): odhB.
- alpha-D-Glucose 6-phosphate <=> beta-D-Fructose 6-phosphate (R02740, EC 5.3.1.9). Catalysed by glucose-6-phosphate isomerase: pgi.
- L-Serine => Ammonia + Pyruvate. L-Serine <=> Pyruvate + Ammonia (R00220, EC 4.3.1.19). Catalysed by threonine dehydratase: ilvA (RGQ30_28600).
- Formate => CO2. Formate + NAD+ <=> H+ + CO2 + NADH (R00519, EC 1.17.1.9). Catalysed by formate dehydrogenase major subunit: RGQ30_15110; formate dehydrogenase iron-sulfur subunit: fdh3B (RGQ30_15120); formate dehydrogenase subunit gamma: RGQ30_15140.
- Formaldehyde => Formate. S-Formylglutathione + H2O <=> Formate + Glutathione (R00527, EC 3.1.2.12). Catalysed by S-formylglutathione hydrolase: fghA (RGQ30_08200).
- Formaldehyde => Formate. S-(Hydroxymethyl)glutathione + NAD+ <=> S-Formylglutathione + NADH + H+ (R06983, EC 1.1.1.284). Catalysed by S-(hydroxymethyl)glutathione dehydrogenase / alcohol dehydrogenase: RGQ30_08190.

Name of this pathway: Carbon metabolism - Limnobacter thiooxidans
KEGG pathway lto01200
Class: Pathway map

Carbon metabolism is the most basic aspect of life. This map presents an overall view of central carbon metabolism, where the number of carbons is shown for each compound denoted by a circle, excluding a cofactor (CoA, CoM, THF, or THMPT) that is replaced by an asterisk. The map contains carbon utilization pathways of glycolysis (map00010), pentose phosphate pathway (map00030), and citrate cycle (map00020), and six known carbon fixation pathways (map00710 and map00720) as well as some pathways of methane metabolism (map00680). The six carbon fixation pathways are: (1) reductive pentose phosphate cycle (Calvin cycle) in plants and cyanobacteria that perform oxygenic photosynthesis, (2) reductive citrate cycle in photosynthetic green sulfur bacteria and some chemolithoautotrophs, (3) 3-hydroxypropionate bi-cycle in photosynthetic green nonsulfur bacteria, two variants of 4-hydroxybutyrate pathways in Crenarchaeota called (4) hydroxypropionate-hydroxybutyrate cycle and (5) dicarboxylate-hydroxybutyrate cycle, and (6) reductive acetyl-CoA pathway in methanogenic bacteria.

[Modules complete in this genome]
- Citrate cycle, first carbon oxidation, oxaloacetate => 2-oxoglutarate (M00010)
- Citrate cycle, second carbon oxidation, 2-oxoglutarate => oxaloacetate (M00011)
- Glyoxylate cycle (M00012)
- Glycolysis, core module involving three-carbon compounds (M00002)
- PRPP biosynthesis, ribose-5P => PRPP (M00005)
- Pentose phosphate pathway, non-oxidative phase, fructose-6P => ribose-5P (M00007)
- Citrate cycle (TCA cycle, Krebs cycle) (M00009)
- CAM (Crassulacean acid metabolism), dark (M00168)
- Pyruvate oxidation, pyruvate => acetyl-CoA (M00307)
- Methylcitrate cycle (M00982)
